Pathway: Two-component system - Yersinia pestis A1122
KEGG pathway ypt02020
Organism: Yersinia pestis A1122 (Prokaryotes > Bacteria > Enterobacteria > Yersinia)
Projected from a reference pathway through KEGG orthologs, so not all of it need apply to this organism.
Class: Environmental Information Processing > Signal transduction

## Interactions and regulation (reference wiring, genes placed by orthology)
  Key: -> activation, -| inhibition, => induced expression, =| repressed expression, --- binding, -+- dissociation, ..> indirect effect, -/- lost interaction, ... state change.
  Orthophosphate is linked to phoR (relation type not given)
  phoR -> A1122_09940 [phoB]; A1122_10920 [phoB1] (phosphorylation)
  A1122_09940 [phoB] => A1122_14650 [ALP]
  A1122_10920 [phoB1] => A1122_14650 [ALP]
  Magnesium cation is linked to A1122_17715 [phoQ] (relation type not given)
  A1122_17715 [phoQ] -> A1122_17710 [phoP] (phosphorylation)
  Polymyxin B is linked to A1122_17715 [phoQ] (relation type not given)
  Potassium cation is linked to envZ (relation type not given)
  envZ -> ompR (phosphorylation)
  ompR => A1122_20010 [ompC]; A1122_19205 [ompF]
  D-Glucose 6-phosphate is linked to A1122_05785 [uhpC] (relation type not given)
  A1122_05785 [uhpC] -> A1122_05780 [uhpB]
  A1122_05780 [uhpB] -> A1122_05775 [uhpA] (phosphorylation)
  A1122_14600 [rstB] -> A1122_14605 [rstA] (phosphorylation)
  cpxA -> A1122_04780 [cpxR] (phosphorylation)
  A1122_04780 [cpxR] => A1122_09015 [degP]; A1122_02200 [mzrA]
  A1122_02200 [mzrA] -> envZ
  A1122_00550 [creC] -> A1122_00545 [creB] (phosphorylation)
  D-Glucose is linked to the complex of A1122_19980 [rcsC] + rcsF (relation type not given)
  the complex of A1122_19980 [rcsC] + rcsF -> A1122_19990 [rcsD]/A1122_19995 [rcsD] (phosphorylation)
  A1122_19990 [rcsD]/A1122_19995 [rcsD] -> A1122_19985 [rcsB] (phosphorylation)
  A1122_09415 [csrA] => A1122_09020 [barA]
  A1122_09020 [barA] -> A1122_16540 [uvrY] (phosphorylation)
  Fe3+ is linked to A1122_08360 [basS] (relation type not given)
  A1122_08360 [basS] -> A1122_08365 [basR] (phosphorylation)
  A1122_08365 [basR] => A1122_14030 [arnB]
  Copper is linked to A1122_16180 [cusS] (relation type not given)
  A1122_16180 [cusS] -> A1122_16175 [cusR] (phosphorylation)
  A1122_11550 [baeR] => A1122_11535 [mdtD]; A1122_10750 [acrD]
  A1122_11550 [baeR] =| A1122_11520 [mdtA]; A1122_11525 [mdtB]; A1122_11530 [mdtC]
  Potassium cation -> A1122_12620 [kdpD]
  A1122_12620 [kdpD] -> A1122_12625 [kdpE] (phosphorylation)
  A1122_12625 [kdpE] => A1122_12605 [kdpA]; A1122_12610 [kdpB]; A1122_12615 [kdpC]
  Ubiquinone/Menaquinone/2-Demethylmenaquinone -| A1122_08125 [arcB]
  A1122_08125 [arcB] -> A1122_02790 [arcA] (phosphorylation)
  A1122_20810 [glnD] -> A1122_11875 [glnB]
  A1122_11875 [glnB] -> glnL
  glnL -> glnG (phosphorylation)
  glnG => glnA
  Nitrogen is linked to glnL (relation type not given)
  A1122_11900 [glrK] -> the complex of A1122_11890 [glrR] + A1122_07980 [rpoN] (phosphorylation)
  the complex of A1122_17550 [cheA] + A1122_17660 [aer] group (A1122_17660 [aer], A1122_17505 [tsr], A1122_01030 [tsr], A1122_05510 [tar], A1122_17585 [trg], A1122_17590 [trg], A1122_20040 [mcp], A1122_13560 [mcp]) + A1122_17545 [cheW] -> A1122_17480 [cheY]; A1122_17485 [cheB] (phosphorylation)
  A1122_17485 [cheB] -| A1122_17660 [aer] group (demethylation)
  A1122_17490 [cheR] -> A1122_17660 [aer] group (methylation)
  A1122_03865 [ssrA] -> A1122_03870 [ssrB] (phosphorylation)
  A1122_03870 [ssrB] => A1122_03865 [ssrA]; A1122_03870 [ssrB]
  A1122_01455 [flgM]/A1122_16880 [flgM] -| fliA/A1122_01320 [fliA]

## Genes
  phoR (A1122_09945): phosphate regulon sensor protein [K07636; EC 2.7.13.3]
  A1122_09940: positive response regulator for pho regulon [K07657]
  A1122_10920: putative two-component response regulator [K07658]
  A1122_14650: alkaline phosphatase [K01077; EC 3.1.3.1]
  A1122_09950: phosphate binding protein [K02040]
  A1122_05225: phosphate ABC transporter periplasmic substrate-binding protein PstS [K02040]
  A1122_17715: sensor protein PhoQ [K07637; EC 2.7.13.3]
  A1122_17710: DNA-binding transcriptional regulator PhoP [K07660]
  envZ (A1122_04455): osmolarity sensor protein [K07638; EC 2.7.13.3]
  ompR (A1122_04460): osmolarity response regulator [K07659]
  A1122_20010: outer membrane porin protein C [K09475]
  A1122_19205: porin [K09476]
  cpxA (A1122_04785): two-component sensor protein [K07640; EC 2.7.13.3]
  A1122_04780: DNA-binding transcriptional regulator CpxR [K07662]
  A1122_02200: EnvZ/OmpR regulon moderator [K25864]
  A1122_14600: sensor protein RstB [K07639; EC 2.7.13.3]
  A1122_14605: DNA-binding transcriptional regulator RstA [K07661]
  A1122_09015: serine endoprotease [K04771; EC 3.4.21.107]
  A1122_00550: sensory histidine kinase CreC [K07641; EC 2.7.13.3]
  A1122_00545: DNA-binding response regulator CreB [K07663]
  A1122_11550: DNA-binding transcriptional regulator BaeR [K07664]
  A1122_11520: multidrug efflux system subunit MdtA [K07799]
  A1122_11525: multidrug efflux system subunit MdtB [K07788]
  A1122_11530: multidrug efflux system subunit MdtC [K07789]
  A1122_11535: putative transporter [K18326]
  A1122_10750: aminoglycoside/multidrug efflux system [K18324]
  A1122_08360: sensor protein BasS/PmrB [K07643; EC 2.7.13.3]
  A1122_08365: DNA-binding transcriptional regulator BasR [K07771]
  A1122_14030: UDP-4-amino-4-deoxy-L-arabinose--oxoglutarate aminotransferase [K07806; EC 2.6.1.87]
  A1122_16180: two-component system sensor protein [K07644; EC 2.7.13.3]
  A1122_16175: transcriptional activator [K07665]
  A1122_17570: hypothetical protein [K02403]
  A1122_17565: transcriptional activator FlhC [K02402]
  A1122_01355: putative flagellin [K02406]
  A1122_01360: putative flagellin [K02406]
  A1122_01365: putative flagellin [K02406]
  A1122_16655: flagellin [K02406]
  A1122_01320: flagellar biosynthesis sigma factor [K02405]
  fliA (A1122_16650): flagellar biosynthesis sigma factor [K02405]
  A1122_01315: flagellar motor protein MotA [K02556]
  A1122_17560: flagellar motor protein MotA [K02556]
  A1122_12620: sensor protein KdpD [K07646; EC 2.7.13.3]
  A1122_12625: DNA-binding transcriptional activator KdpE [K07667]
  A1122_12605: potassium-transporting ATPase subunit A [K01546]
  A1122_12610: potassium-transporting ATPase subunit B [K01547; EC 7.2.2.6]
  A1122_12615: potassium-transporting ATPase subunit C [K01548]
  A1122_08125: aerobic respiration control sensor protein ArcB [K07648; EC 2.7.13.3]
  A1122_02790: two-component response regulator [K07773]
  dnaA (A1122_05330): chromosomal replication initiation protein [K02313]
  A1122_09530: hypothetical protein [K07792]
  A1122_18355: malate dehydrogenase [K00027; EC 1.1.1.38]
  A1122_10760: nitrate/nitrite response regulator protein NarP [K07685]
  A1122_03330: fumarate reductase flavoprotein subunit [K00244; EC 1.3.5.1]
  A1122_03335: fumarate reductase iron-sulfur subunit [K00245; EC 1.3.5.1]
  A1122_03340: fumarate reductase subunit C [K00246]
  A1122_03345: fumarate reductase subunit D [K00247]
  A1122_05785: regulatory protein UhpC [K07783]
  A1122_05780: sensory histidine kinase UhpB [K07675; EC 2.7.13.3]
  A1122_05775: two-component system response regulator [K07686]
  A1122_18015: putative GerR-family transcriptional regulatory protein [K20264]
  rcsF (A1122_20665): outer membrane lipoprotein [K06080]
  A1122_19980: hybrid sensory kinase in two-component regulatory system with RcsB and YojN [K07677; EC 2.7.13.3]
  A1122_19990: phosphotransfer intermediate protein in two-component regulatory system with RcsBC [K07676; EC 2.7.13.3]
  A1122_19995: hypothetical protein [K07676; EC 2.7.13.3]
  A1122_19985: transcriptional regulator RcsB [K07687]
  A1122_09020: hybrid sensory histidine kinase BarA [K07678; EC 2.7.13.3]
  A1122_16540: response regulator [K07689]
  A1122_09415: carbon storage regulator [K03563]
  A1122_17385: hypothetical protein [K27078]
  A1122_17405: hypothetical protein [K27078]
  A1122_17390: hypothetical protein [K27078]
  A1122_17380: hypothetical protein [K27078]
  A1122_06415: chaperone [K07346]
  A1122_17325: putative chaperone protein [K07346]
  A1122_17395: putative chaperone protein [K07346]
  A1122_21617: putative F1 capsule anchoring protein [K07347]
  A1122_06410: putative outer membrane usher protein [K07347]
  A1122_11260: hypothetical protein [K07347]
  A1122_20415: outer membrane usher protein PsaC precursor [K07347]
  A1122_17335: putative outer membrane usher protein [K07347]
  A1122_17400: probable outer membrane usher protein [K07347]
  A1122_01590: hypothetical protein [K02279]
  A1122_01595: pilus assembly protein CpaC [K02280]
  A1122_01610: pilus assembly protein CpaE [K02282]
  A1122_01615: putative type II secretion protein [K02283; EC 7.4.2.8]
  A1122_01620: hypothetical protein [K12510]
  A1122_01625: hypothetical protein [K12511]
  A1122_20810: PII uridylyl-transferase [K00990; EC 2.7.7.59]
  A1122_11875: nitrogen regulatory protein P-II 1 [K04751]
  glnL (A1122_05035): nitrogen regulation protein NR(II) [K07708; EC 2.7.13.3]
  glnG (A1122_05040): nitrogen regulation protein NR(I) [K07712]
  glnA (A1122_05030): glutamine synthetase [K01915; EC 6.3.1.2]
  A1122_05860: C4-dicarboxylate transporter DctA [K11103]
  A1122_07980: RNA polymerase factor sigma-54 [K03092]
  A1122_11900: two-component system sensor kinase [K07711; EC 2.7.13.3]
  A1122_11890: response regulator GlrR [K07715]
  A1122_17490: chemotaxis methyltransferase CheR [K00575; EC 2.1.1.80]
  A1122_20040: putative methyl-accepting chemotaxis transmembrane protein [K03406]
  A1122_13560: chemotaxis methyl-accepting transducer [K03406]
  A1122_17505: methyl-accepting chemotaxis protein [K05874]
  A1122_01030: methyl-accepting chemotaxis protein [K05874]
  A1122_05510: methyl-accepting chemotaxis protein II [K05875]
  A1122_17585: hypothetical protein [K05876]
  A1122_17590: methyl-accepting chemotaxis protein III (MCP-III) [K05876]
  A1122_17660: putative methyl-accepting chemotaxis protein [K03776]
  A1122_17545: purine-binding chemotaxis protein [K03408]
  A1122_17550: chemotaxis protein CheA [K03407; EC 2.7.13.3]
  A1122_17480: chemotaxis regulatory protein CheY [K03413]
  A1122_17485: chemotaxis-specific methylesterase [K03412; EC 3.1.1.61, 3.5.1.44]
  A1122_03865: two component system sensor kinase SsrA [K14978]
  A1122_03870: two component system sensor kinase SsrB [K14979]
  A1122_01495: sigma-54 transcriptional regulatory protein [K10943]
  A1122_13040: putative glutamate/aspartate transport ATP-binding protein [K10004; EC 7.4.2.1]
  A1122_13035: glutamate/aspartate transport system permease GltK [K10002]
  A1122_13030: putative glutamate/aspartate transport system permease [K10003]
  A1122_13025: glutamate and aspartate transporter subunit [K10001]
  A1122_04270: DNA-binding transcriptional dual regulator Crp [K10914]
  A1122_00255: glutaminase [K01425; EC 3.5.1.2]
  A1122_19440: cytochrome d terminal oxidase subunit 1 [K00425; EC 7.1.1.7]
  A1122_19445: cytochrome D ubiquinol oxidase subunit II [K00426; EC 7.1.1.7]
  A1122_19450: cyd operon protein YbgT [K00424; EC 7.1.1.7]
  A1122_14910: N-terminal fragment of inner membrane permease [K12530]
  A1122_14900: hypothetical protein [K12532]
  A1122_14890: putative toxin transport protein [K12531]
  tolC (A1122_01750): outer membrane channel protein [K12340]
  A1122_06490: UDP-N-acetylglucosamine 2-epimerase [K01791; EC 5.1.3.14]
  wecC (A1122_06495): UDP-N-acetyl-D-mannosamine dehydrogenase [K02472; EC 1.1.1.336]
  A1122_02980: pectinesterase [K01051; EC 3.1.1.11]
  A1122_01455: putative flagellar regulatory protein [K02398]
  A1122_16880: anti-sigma28 factor FlgM [K02398]
